# 2-Oxocarboxylic acid metabolism - Strigops habroptila (Kakapo)
KEGG pathway shab01210
Organism: Strigops habroptila (Kakapo) (Eukaryotes > Animals > Birds > Psittaciformes)
Derived from the reference map by orthology, which does not show that the pathway is active here.
Class: Pathway map

[Citrate cycle, first carbon oxidation, oxaloacetate => 2-oxoglutarate (module M00010, complete in this genome)]
1. Oxaloacetate + Acetyl-CoA => Citrate. Citrate + CoA <=> Acetyl-CoA + H2O + Oxaloacetate (R00351, EC 2.3.3.1). Catalysed by citrate synthase: CS (115618708).
2. Citrate => Isocitrate. Citrate <=> cis-Aconitate + H2O (R01325, EC 4.2.1.3). Catalysed by aconitate hydratase: ACO2 (115605027), ACO1 (115619853). Then: Isocitrate <=> cis-Aconitate + H2O (R01900, EC 4.2.1.3). Catalysed by aconitate hydratase: ACO2, ACO1. Alternatively: Citrate <=> Isocitrate (R01324, EC 4.2.1.3). Catalysed by aconitate hydratase: ACO2, ACO1.
3. Isocitrate => 2-Oxoglutarate. Isocitrate + NADP+ <=> Oxalosuccinate + NADPH + H+ (R01899, EC 1.1.1.42). Catalysed by isocitrate dehydrogenase: IDH1 (115608747), IDH2 (115612947). Then: Oxalosuccinate <=> 2-Oxoglutarate + CO2 (R00268, EC 1.1.1.42). Catalysed by isocitrate dehydrogenase: IDH1, IDH2. Alternatively: Isocitrate + NADP+ <=> 2-Oxoglutarate + CO2 + NADPH + H+ (R00267, EC 1.1.1.42). Catalysed by isocitrate dehydrogenase: IDH1, IDH2. Alternatively: Isocitrate + NAD+ <=> 2-Oxoglutarate + CO2 + NADH + H+ (R00709, EC 1.1.1.41). Catalysed by isocitrate dehydrogenase (NAD+): IDH3G (115602833), IDH3B (115610592), IDH3A (115613033).

[Further reactions]
  3-Methyl-2-oxobutanoic acid <=> L-Valine. L-Valine + 2-Oxoglutarate <=> 3-Methyl-2-oxobutanoic acid + L-Glutamate (R01214, EC 2.6.1.42). Catalysed by branched-chain amino acid aminotransferase: BCAT1 (115605231).
  (S)-3-Methyl-2-oxopentanoic acid <=> L-Isoleucine. L-Isoleucine + 2-Oxoglutarate <=> (S)-3-Methyl-2-oxopentanoic acid + L-Glutamate (R02199, EC 2.6.1.42). Catalysed by branched-chain amino acid aminotransferase: BCAT1.
  N-Acetylornithine => L-Ornithine. N-Acetylornithine + H2O <=> Acetate + L-Ornithine (R00669, EC 3.5.1.14). Catalysed by aminoacylase: ACY1 (115614129).
  2-Oxoglutarate <=> L-Glutamate. L-Alanine + 2-Oxoglutarate <=> Pyruvate + L-Glutamate (R00258, EC 2.6.1.2). Catalysed by alanine transaminase: GPT (115614981), 115619219, 115619230, GPT2 (115619464).
  Links 2-Oxoglutarate + L-Phenylalanine and L-Glutamate + Phenylpyruvate. L-Phenylalanine + 2-Oxoglutarate <=> Phenylpyruvate + L-Glutamate (R00694, EC 2.6.1.1). Catalysed by aspartate aminotransferase, cytoplasmic: GOT1 (115608020); aspartate aminotransferase, mitochondrial: 115619202, GOT2 (115619485).
  Links 2-Oxoglutarate + L-Tyrosine and L-Glutamate + 3-(4-Hydroxyphenyl)pyruvate. L-Tyrosine + 2-Oxoglutarate <=> 3-(4-Hydroxyphenyl)pyruvate + L-Glutamate (R00734, EC 2.6.1.1). Catalysed by aspartate aminotransferase, cytoplasmic: GOT1; aspartate aminotransferase, mitochondrial: 115619202, GOT2.
  2-Oxoglutarate => Succinyl-CoA. 2-Oxoglutarate + CoA + NAD+ <=> Succinyl-CoA + CO2 + NADH + H+ (R08549, EC 1.2.1.105). Catalysed by 2-oxoglutarate dehydrogenase E1 component: OGDHL (115608636), OGDH (115618506); dihydrolipoyl dehydrogenase: DLD (115604840); 2-oxoglutarate dehydrogenase E2 component (dihydrolipoamide succinyltransferase): DLST (115607052).
  2-Oxoadipate => Glutaryl-CoA. 2-Oxoadipate + CoA + NAD+ <=> Glutaryl-CoA + CO2 + NADH + H+ (R01933, EC 1.2.1.-). Catalysed by dihydrolipoyl dehydrogenase: DLD; 2-oxoglutarate dehydrogenase E2 component (dihydrolipoamide succinyltransferase): DLST; 2-oxoadipate dehydrogenase E1 component: DHTKD1 (115605678).
  2-Oxoadipate <=> L-2-Aminoadipate. L-2-Aminoadipate + 2-Oxoglutarate <=> 2-Oxoadipate + L-Glutamate (R01939, EC 2.6.1.39). Catalysed by kynurenine/2-aminoadipate aminotransferase: AADAT (115610784).
  Pyruvate => Acetyl-CoA. Pyruvate + CoA + NAD+ <=> Acetyl-CoA + CO2 + NADH + H+ (R00209, EC 1.2.1.104). Catalysed by pyruvate dehydrogenase E1 component subunit alpha: 115603670, PDHA1 (115603671); pyruvate dehydrogenase E1 component subunit beta: PDHB (115614774); dihydrolipoyl dehydrogenase: DLD; pyruvate dehydrogenase E2 component (dihydrolipoyllysine-residue acetyltransferase): DLAT (115616296).
  3-Methyl-2-oxobutanoic acid => 2-Methylpropanoyl-CoA. 3-Methyl-2-oxobutanoic acid + CoA + NAD+ <=> 2-Methylpropanoyl-CoA + CO2 + NADH + H+ (R01210, EC 1.2.1.25). Catalysed by 2-oxoisovalerate dehydrogenase E1 component subunit alpha: BCKDHA (115603257); 2-oxoisovalerate dehydrogenase E1 component subunit beta: BCKDHB (115609821); dihydrolipoyl dehydrogenase: DLD; 2-oxoisovalerate dehydrogenase E2 component (dihydrolipoyl transacylase): DBT (115611126).
  2-Oxobutanoate <=> (S)-2-Aminobutanoate. (S)-2-Aminobutanoate + 2-Oxoglutarate <=> 2-Oxobutanoate + L-Glutamate (R10991, EC 2.6.1.42). Catalysed by branched-chain amino acid aminotransferase: BCAT1.
  2-Oxobutanoate <=> (S)-2-Aminobutanoate. L-Alanine + 2-Oxobutanoate <=> Pyruvate + (S)-2-Aminobutanoate (R10992, EC 2.6.1.44). Catalysed by alanine-glyoxylate transaminase / (R)-3-amino-2-methylpropionate-pyruvate transaminase: AGXT2 (115619650).
  (S)-3-Methyl-2-oxopentanoic acid => (S)-2-Methylbutanoyl-CoA. (S)-3-Methyl-2-oxopentanoic acid + CoA + NAD+ <=> (S)-2-Methylbutanoyl-CoA + CO2 + NADH + H+ (R03171, EC 1.2.1.25). Catalysed by 2-oxoisovalerate dehydrogenase E1 component subunit alpha: BCKDHA; 2-oxoisovalerate dehydrogenase E1 component subunit beta: BCKDHB; dihydrolipoyl dehydrogenase: DLD; 2-oxoisovalerate dehydrogenase E2 component (dihydrolipoyl transacylase): DBT.
  Oxaloacetate <=> L-Aspartate. L-Aspartate + 2-Oxoglutarate <=> Oxaloacetate + L-Glutamate (R00355, EC 2.6.1.1). Catalysed by aspartate aminotransferase, cytoplasmic: GOT1; aspartate aminotransferase, mitochondrial: 115619202, GOT2.
  4-Methyl-2-oxopentanoate <=> L-Leucine. L-Leucine + 2-Oxoglutarate <=> 4-Methyl-2-oxopentanoate + L-Glutamate (R01090, EC 2.6.1.42). Catalysed by branched-chain amino acid aminotransferase: BCAT1.
  4-Methyl-2-oxopentanoate => 3-Methylbutanoyl-CoA. 4-Methyl-2-oxopentanoate + CoA + NAD+ <=> 3-Methylbutanoyl-CoA + CO2 + NADH + H+ (R01651, EC 1.2.1.25). Catalysed by 2-oxoisovalerate dehydrogenase E1 component subunit alpha: BCKDHA; 2-oxoisovalerate dehydrogenase E1 component subunit beta: BCKDHB; dihydrolipoyl dehydrogenase: DLD; 2-oxoisovalerate dehydrogenase E2 component (dihydrolipoyl transacylase): DBT.
  L-Alanine <=> Pyruvate. L-Alanine + Glyoxylate <=> Pyruvate + Glycine (R00369, EC 2.6.1.44). Catalysed by alanine-glyoxylate transaminase / (R)-3-amino-2-methylpropionate-pyruvate transaminase: AGXT2; alanine-glyoxylate transaminase / serine-glyoxylate transaminase / serine-pyruvate transaminase: AGXT (115611330).
  Links 2-Oxo-5-methylthiopentanoic acid and Homomethionine. 2-Oxo-5-methylthiopentanoic acid + L-Amino acid <=> Homomethionine + 2-Oxo acid (R08622, EC 2.6.1.-). Catalysed by branched-chain amino acid aminotransferase: BCAT1.
  Links 2-Oxo-6-methylthiohexanoic acid and Dihomomethionine. 2-Oxo-6-methylthiohexanoic acid + L-Amino acid <=> Dihomomethionine + 2-Oxo acid (R08626, EC 2.6.1.-). Catalysed by branched-chain amino acid aminotransferase: BCAT1.

[Modules complete in this genome]
  Citrate cycle, first carbon oxidation, oxaloacetate => 2-oxoglutarate (M00010)
  Citrate cycle, second carbon oxidation, 2-oxoglutarate => oxaloacetate (M00011)
  Pyruvate oxidation, pyruvate => acetyl-CoA (M00307)
